SalbSEED (Salb-GEM): Arginine and proline metabolism
Organism: Streptomyces albus J1074
32 reactions and 36 genes.
The model file names no subsystems; reactions are grouped by the subsystem or pathway that their identifiers have in BiGG, VMH, KEGG or MetaCyc, so a group may be only a fragment of its pathway.

- H2O + H+ + Creatinine <-> NH3 + N-Methylhydantoin in the cytosol_0. Creatinine iminohydrolase (EC 3.5.4.1, 3.5.4.21), encoded by XNR_5408.
- NH3 + 2,5-Dioxopentanoate -> H2O + H+ + 1-Pyrroline-4-hydroxy-2-carboxylate in the cytosol_0. 1-Pyrroline-4-hydroxy-2-carboxylate aminohydrolase (decyclizing) (EC 3.5.4.22), encoded by XNR_5405.
- H2O + NADP + gamma-glutamyl-gamma-butyraldehyde -> NADPH + 2 H+ + gamma-Glutamyl-GABA in the cytosol_0. gamma-glutamyl-gamma aminobutyric acid dehydrogenase (EC 1.2.1.-), encoded by XNR_2758 or XNR_4304.
- H2O + L-Arginine -> NH3 + Citrulline in the cytosol_0. L-Arginine iminohydrolase (EC 3.5.3.6), encoded by (XNR_0819 or XNR_0803) or (XNR_0819 or XNR_0803).
- O2 + D-Proline -> H2O2 + H+ + 1-Pyrroline-2-carboxylate in the cytosol_0. D-Proline:oxygen oxidoreductase (deaminating) (EC 1.4.3.3), encoded by XNR_0297.
- 2-Oxoglutarate + N-Acetylornithine <-> L-Glutamate + 2-Acetamido-5-oxopentanoate in the cytosol_0. N2-Acetyl-L-ornithine:2-oxoglutarate aminotransferase (EC 2.6.1.11), encoded by XNR_5268.
- ATP + L-Glutamate <-> ADP + L-Glutamyl 5-phosphate in the cytosol_0. ATP:L-glutamate 5-phosphotransferase (EC 2.7.2.11), encoded by XNR_4350.
- NADPH + H+ + L-Glutamyl 5-phosphate -> NADP + Phosphate + L-Glutamate5-semialdehyde in the cytosol_0. L glutamate 5 semialdehyde NADP plus 5 oxidoreductase phosphorylating c (EC 1.2.1.41), encoded by XNR_4352.
- L-Glutamate5-semialdehyde -> H2O + H+ + 1-Pyrroline-5-carboxylate in the cytosol_0. L-glutamate 5-semialdehyde dehydratase (spontaneous), encoded by unknown gene.
- NADP + L-Proline <-> NADPH + 2 H+ + 1-Pyrroline-5-carboxylate in the cytosol_0. L-Proline:NADP+ 5-oxidoreductase (EC 1.5.1.2), encoded by XNR_3512.
- NAD + L-Proline <-> NADH + 2 H+ + 1-Pyrroline-5-carboxylate in the cytosol_0. L-Proline:NAD+ 5-oxidoreductase (EC 1.5.1.2), encoded by XNR_3512.
- 2-Oxoglutarate + Ornithine <-> L-Glutamate + L-Glutamate5-semialdehyde in the cytosol_0. L-Ornithine:2-oxo-acid aminotransferase (EC 2.6.1.13), encoded by XNR_3902.
- Acetyl-CoA + L-Glutamate -> CoA + H+ + N-Acetyl-L-glutamate in the cytosol_0. Acetyl-CoA:L-glutamate N-acetyltransferase (EC 2.3.1.1), encoded by XNR_5266.
- L-Glutamate + N-Acetylornithine <-> Ornithine + N-Acetyl-L-glutamate in the cytosol_0. N2-Acetyl-L-ornithine:L-glutamate N-acetyltransferase (EC 2.3.1.35), encoded by XNR_5266.
- Ornithine + H+ -> CO2 + Putrescine in the cytosol_0. L ornithine carboxy lyase putrescine forming c (EC 4.1.1.17), encoded by XNR_5505 or XNR_1480.
- H2O + N-Acetylornithine <-> Acetate + Ornithine in the cytosol_0. N2-Acetyl-L-ornithine amidohydrolase (EC 3.5.1.14, 3.5.1.16), encoded by XNR_3855.
- L-Arginine + GABA <-> Ornithine + 4-Guanidinobutanoate in the cytosol_0. L Arginine 4 aminobutanoate amidinotransferase c (EC 2.1.4.1), encoded by XNR_4928.
- Ornithine + Carbamoylphosphate -> Phosphate + H+ + Citrulline in the cytosol_0. Carbamoyl-phosphate:L-ornithine carbamoyltransferase (EC 2.1.3.3), encoded by XNR_0818.
- H2O + 4-Guanidinobutanoate <-> Urea + GABA in the cytosol_0. 4-Guanidinobutanoate amidinohydrolase (EC 3.5.3.7), encoded by XNR_0293 or XNR_3694.
- ATP + N-Acetyl-L-glutamate <-> ADP + n-acetylglutamyl-phosphate in the cytosol_0. ATP:N-acetyl-L-glutamate 5-phosphotransferase (EC 2.7.2.8), encoded by XNR_5267 or XNR_5267.
- NADPH + H+ + n-acetylglutamyl-phosphate -> NADP + Phosphate + 2-Acetamido-5-oxopentanoate in the cytosol_0. N acetyl L glutamate 5 semialdehyde NADP plus 5 oxidoreductase phosphrylating c (EC 1.2.1.38), encoded by XNR_5265.
- H2O + NAD + L-Glutamate5-semialdehyde -> NADH + L-Glutamate + 2 H+ in the cytosol_0. L-Glutamate 5-semialdehyde:NAD+ oxidoreductase (EC 1.2.1.88, 1.5.1.12), encoded by XNR_1311.
- H2O + 4-Guanidinobutanamide -> NH3 + 4-Guanidinobutanoate in the cytosol_0. 4-Guanidinobutanamide amidohydrolase (EC 3.5.1.4), encoded by XNR_3074 or XNR_0488.
- L-Arginine + H+ -> CO2 + Agmatine in the cytosol_0. L arginine carboxy lyase agmatine forming c (EC 4.1.1.19), encoded by XNR_5505.
- H2O + Agmatine -> NH3 + N-Carbamoylputrescine in the cytosol_0. Agmatine iminohydrolase (EC 3.5.3.12), encoded by XNR_1301.
- Carbamoylphosphate + N-Acetylornithine -> Phosphate + H+ + N-Acetyl-L-citrulline in the cytosol_0. carbamoyl-phosphate:N2-acetyl-L-ornithine carbamoyltransferase (EC 2.1.3.9), encoded by XNR_4929.
- O2 + cis-4-Hydroxy-D-proline -> H2O2 + H+ + 1-Pyrroline-4-hydroxy-2-carboxylate in the cytosol_0. cis-4-Hydroxy-D-proline:oxygen oxidoreductase (deaminating) (EC 1.4.3.3), encoded by XNR_0297.
- H2O + NADP + 4-Aminobutanal -> NADPH + 2 H+ + GABA in the cytosol_0. 4-Aminobutyraldehyde:NAD+ oxidoreductase (EC 1.2.1.3), encoded by XNR_1166 or XNR_0363 or XNR_4006 or XNR_3817 or XNR_4007.
- H2O + NAD + 4-Aminobutanal -> NADH + 2 H+ + GABA in the cytosol_0. 4-aminobutanal:NAD+ 1-oxidoreductase (EC 1.2.1.-, 1.2.1.19, 1.2.1.3), encoded by (XNR_4007 or XNR_3817 or XNR_1166 or XNR_0363 or XNR_4006) or (XNR_1185 or XNR_1178) or (XNR_4304 or XNR_2758).
- H2O + NAD + gamma-glutamyl-gamma-butyraldehyde -> NADH + 2 H+ + gamma-Glutamyl-GABA in the cytosol_0. rxn05126 (EC 1.2.1.-), encoded by XNR_4304 or XNR_2758.
- 2 H2O + 2 H+ + N2-Succinyl-L-arginine -> CO2 + 2 NH3 + N2-Succinyl-L-ornithine in the cytosol_0. N2-succinyl-L-arginine iminohydrolase (decarboxylating) (EC 2.6.1.69, 3.5.3.23), encoded by XNR_0803 or XNR_0819.
- H2O + 3 H+ + Allophanate -> 2 CO2 + 2 NH3 in the cytosol_0. Urea-1-carboxylate amidohydrolase (EC 3.5.1.54), encoded by XNR_5762 and XNR_5763.

Genes: XNR_4350, XNR_5266, XNR_5408, XNR_5505, XNR_1480, XNR_5405, XNR_2758, XNR_4304, XNR_0819, XNR_0803, XNR_0297, XNR_5268, XNR_3074, XNR_0488, XNR_0293, XNR_3694, XNR_5267, XNR_3512, XNR_4929, XNR_3855, XNR_4928, XNR_1166, XNR_0363, XNR_4006, XNR_3817, XNR_4007, XNR_1185, XNR_1178, XNR_4352, XNR_3902, XNR_5265, XNR_1311, XNR_5762, XNR_5763, XNR_1301, XNR_0818